AGORA2 Streptococcus mutans R221: Miscellaneous
Organism: Streptococcus mutans R221
6 reactions and 10 genes.

- L-arginine + Glyceraldehyde 3-phosphate <=> H+ + L-N2-(2-Carboxyethyl)arginine + phosphate in the cytosol. D-Glyceraldehyde 3-phosphate phosphatase, encoded by SMU107_RS08250 or SMU107_RS08035 or WP_002262980.1 or murA [WP_002262937.1].
- CO2 + H2O <=> H+ + Bicarbonate in the cytosol. Carboxylic Acid Dissociation (EC 4.2.1.1), encoded by (SMU107_RS04195 or SMU107_RS07815 or I6L88_RS01765 [WP_002268260.1]) or WP_002262519.1. MetaNetX MNXR2856.
- 2-Hydroxymethylnaphthalene + NAD+ <=> 2-Naphthaldehyde + H+ + NADH in the cytosol. alcohol:NAD+ oxidoreductase, encoded by SMU107_RS01480 or SMU107_RS07165.
- 1-Hydroxymethylnaphthalene + NAD+ <=> 1-Naphthaldehyde + H+ + NADH in the cytosol. alcohol:NAD+ oxidoreductase, encoded by SMU107_RS01480 or SMU107_RS07165.
- Primary alcohol + NAD+ <=> Aldehyde + H+ + NADH in the cytosol. primary_alcohol:NAD+ oxidoreductase, encoded by SMU107_RS01480 or SMU107_RS07165.
- Secondary alcohol + NAD+ <=> H+ + Ketone + NADH in the cytosol. Secondary_alcohol:NAD+ oxidoreductase, encoded by SMU107_RS01480 or SMU107_RS07165.

Genes: SMU107_RS08250, SMU107_RS08035, WP_002262980.1, murA, SMU107_RS04195, SMU107_RS07815, I6L88_RS01765, WP_002262519.1, SMU107_RS01480, SMU107_RS07165